Transport reactions in Homo sapiens (part 15 of 21)
Subsystem of blankName (saracardoso/Metabolic_Models), a genome-scale metabolic model of Homo sapiens. It holds 4034 reactions and 586 genes.

reaction | equation | compartment | EC | gene rule | PMID
Transport of GluAsnLeu, Extracellular | H+ [extracellular] + Glutaminyl-Asparaginyl-Leucine [extracellular] -> H+ [cytosol] + Glutaminyl-Asparaginyl-Leucine [cytosol] | several | - | SLC15A1 or SLC15A2 | - Closed in the default model.
Transport of GluGlu, Extracellular | H+ [extracellular] + Glutamyl-Glutamate [extracellular] -> H+ [cytosol] + Glutamyl-Glutamate [cytosol] | several | - | SLC15A1 or SLC15A2 | - Closed in the default model.
Transport of GluIleLys, Extracellular | H+ [extracellular] + Glutamyl-Isoleucyl-Lysine [extracellular] -> H+ [cytosol] + Glutamyl-Isoleucyl-Lysine [cytosol] | several | - | SLC15A1 or SLC15A2 | - Closed in the default model.
Transport of GluLeu, Extracellular | H+ [extracellular] + Glutamyl-Leucine [extracellular] -> H+ [cytosol] + Glutamyl-Leucine [cytosol] | several | - | SLC15A1 or SLC15A2 | - Closed in the default model.
Transport of GluMet, Extracellular | H+ [extracellular] + Glutamyl-Methionine [extracellular] -> H+ [cytosol] + Glutamyl-Methionine [cytosol] | several | - | SLC15A1 or SLC15A2 | - Closed in the default model.
Transport of GluMetHis, Extracellular | H+ [extracellular] + Glutamyl-Methioninyl-Histidine [extracellular] -> H+ [cytosol] + Glutamyl-Methioninyl-Histidine [cytosol] | several | - | SLC15A1 or SLC15A2 | - Closed in the default model.
Transport of GluThr, Extracellular | H+ [extracellular] + Glutamyl-Threonine [extracellular] -> H+ [cytosol] + Glutamyl-Threonine [cytosol] | several | - | SLC15A1 or SLC15A2 | - Closed in the default model.
Transport of GluThrLys, Extracellular | H+ [extracellular] + Glutamyl-Threonyl-Lysine [extracellular] -> H+ [cytosol] + Glutamyl-Threonyl-Lysine [cytosol] | several | - | SLC15A1 or SLC15A2 | - Closed in the default model.
Transport of GluTrpAla, Extracellular | H+ [extracellular] + Glutamyl-Tryptophanyl-Alanine [extracellular] -> H+ [cytosol] + Glutamyl-Tryptophanyl-Alanine [cytosol] | several | - | SLC15A1 or SLC15A2 | - Closed in the default model.
Transport of GlyHisAsn, Extracellular | H+ [extracellular] + Glycyl-Histidyl-Asparagine [extracellular] -> H+ [cytosol] + Glycyl-Histidyl-Asparagine [cytosol] | several | - | SLC15A1 or SLC15A2 | - Closed in the default model.
Transport of GlyHisLys, Extracellular | H+ [extracellular] + Glycyl-Histidyl-Lysine [extracellular] -> H+ [cytosol] + Glycyl-Histidyl-Lysine [cytosol] | several | - | SLC15A1 or SLC15A2 | - Closed in the default model.
Transport of GlyLysCys, Extracellular | H+ [extracellular] + Glycyl-Lysyl-Cysteine [extracellular] -> H+ [cytosol] + Glycyl-Lysyl-Cysteine [cytosol] | several | - | SLC15A1 or SLC15A2 | - Closed in the default model.
Transport of GlyLysPhe, Extracellular | H+ [extracellular] + Glycyl-Lysyl-Phenylalanine [extracellular] -> H+ [cytosol] + Glycyl-Lysyl-Phenylalanine [cytosol] | several | - | SLC15A1 or SLC15A2 | - Closed in the default model.
Transport of GlytyrLys, Extracellular | H+ [extracellular] + Glycyl-Tyrosyl-Lysine [extracellular] -> H+ [cytosol] + Glycyl-Tyrosyl-Lysine [cytosol] | several | - | SLC15A1 or SLC15A2 | - Closed in the default model.
Transport of GlyValHis, Extracellular | H+ [extracellular] + Glycyl-Valyl-Histidine [extracellular] -> H+ [cytosol] + Glycyl-Valyl-Histidine [cytosol] | several | - | SLC15A1 or SLC15A2 | - Closed in the default model.
Transport of HisArgCys, Extracellular | H+ [extracellular] + Histidyl-Arginyl-Cysteine [extracellular] -> H+ [cytosol] + Histidyl-Arginyl-Cysteine [cytosol] | several | - | SLC15A1 or SLC15A2 | - Closed in the default model.
Transport of HisArgSer, Extracellular | H+ [extracellular] + Histidyl-Arginyl-Serine [extracellular] -> H+ [cytosol] + Histidyl-Arginyl-Serine [cytosol] | several | - | SLC15A1 or SLC15A2 | - Closed in the default model.
Transport of HisAsp, Extracellular | H+ [extracellular] + Histidyl-Aspartate [extracellular] -> H+ [cytosol] + Histidyl-Aspartate [cytosol] | several | - | SLC15A1 or SLC15A2 | - Closed in the default model.
Transport of HisCysCys, Extracellular | H+ [extracellular] + Histidyl-Cystyl-Cysteine [extracellular] -> H+ [cytosol] + Histidyl-Cystyl-Cysteine [cytosol] | several | - | SLC15A1 or SLC15A2 | - Closed in the default model.
Transport of HisGlnAla, Extracellular | H+ [extracellular] + Histidyl-Glutaminyl-Alanine [extracellular] -> H+ [cytosol] + Histidyl-Glutaminyl-Alanine [cytosol] | several | - | SLC15A1 or SLC15A2 | - Closed in the default model.
Transport of HisGlu, Extracellular | H+ [extracellular] + Histidyl-Glutamate [extracellular] -> H+ [cytosol] + Histidyl-Glutamate [cytosol] | several | - | SLC15A1 or SLC15A2 | - Closed in the default model.
Transport of HisGluGln, Extracellular | H+ [extracellular] + Histidyl-Glutamyl-Glutamine [extracellular] -> H+ [cytosol] + Histidyl-Glutamyl-Glutamine [cytosol] | several | - | SLC15A1 or SLC15A2 | - Closed in the default model.
Transport of HisGlyLys, Extracellular | H+ [extracellular] + Histidyl-Lysyl-Lysine [extracellular] -> H+ [cytosol] + Histidyl-Lysyl-Lysine [cytosol] | several | - | SLC15A1 or SLC15A2 | - Closed in the default model.
Transport of HisHisLys, Extracellular | H+ [extracellular] + Histidyl-Histidyl-Lysine [extracellular] -> H+ [cytosol] + Histidyl-Histidyl-Lysine [cytosol] | several | - | SLC15A1 or SLC15A2 | - Closed in the default model.
Transport of HisLysAla, Extracellular | H+ [extracellular] + Histidyl-Lysyl-Alanine [extracellular] -> H+ [cytosol] + Histidyl-Lysyl-Alanine [cytosol] | several | - | SLC15A1 or SLC15A2 | - Closed in the default model.
Transport of HisLysGlu, Extracellular | H+ [extracellular] + Histidyl-Lysyl-Glutamate [extracellular] -> H+ [cytosol] + Histidyl-Lysyl-Glutamate [cytosol] | several | - | SLC15A1 or SLC15A2 | - Closed in the default model.
Transport of HisLysIle, Extracellular | H+ [extracellular] + Histidyl-Lysyl-Isoleucine [extracellular] -> H+ [cytosol] + Histidyl-Lysyl-Isoleucine [cytosol] | several | - | SLC15A1 or SLC15A2 | - Closed in the default model.
Transport of HisLysThr, Extracellular | H+ [extracellular] + Histidyl-Lysyl-Threonine [extracellular] -> H+ [cytosol] + Histidyl-Lysyl-Threonine [cytosol] | several | - | SLC15A1 or SLC15A2 | - Closed in the default model.
Transport of HisLysVal, Extracellular | H+ [extracellular] + Histidyl-Lysyl-Valine [extracellular] -> H+ [cytosol] + Histidyl-Lysyl-Valine [cytosol] | several | - | SLC15A1 or SLC15A2 | - Closed in the default model.
Transport of HisMet, Extracellular | H+ [extracellular] + Histidyl-Methionine [extracellular] -> H+ [cytosol] + Histidyl-Methionine [cytosol] | several | - | SLC15A1 or SLC15A2 | - Closed in the default model.
Transport of HisMetGln, Extracellular | H+ [extracellular] + Histidyl-Methionyl-Glutamine [extracellular] -> H+ [cytosol] + Histidyl-Methionyl-Glutamine [cytosol] | several | - | SLC15A1 or SLC15A2 | - Closed in the default model.
Transport of HisPheArg, Extracellular | H+ [extracellular] + Histidyl-Phenylalanyl-Arginine [extracellular] -> H+ [cytosol] + Histidyl-Phenylalanyl-Arginine [cytosol] | several | - | SLC15A1 or SLC15A2 | - Closed in the default model.
Transport of HisProLys, Extracellular | H+ [extracellular] + Histidyl-Prolyl-Lysine [extracellular] -> H+ [cytosol] + Histidyl-Prolyl-Lysine [cytosol] | several | - | SLC15A1 or SLC15A2 | - Closed in the default model.
Transport of HisTrpHis, Extracellular | H+ [extracellular] + Histidyl-Tryptophanyl-Histidine [extracellular] -> H+ [cytosol] + Histidyl-Tryptophanyl-Histidine [cytosol] | several | - | SLC15A1 or SLC15A2 | - Closed in the default model.
Transport of IleArgIle, Extracellular | H+ [extracellular] + Isoleucyl-Arginyl-Isoleucine [extracellular] -> H+ [cytosol] + Isoleucyl-Arginyl-Isoleucine [cytosol] | several | - | SLC15A1 or SLC15A2 | - Closed in the default model.
Transport of IleAsnHis, Extracellular | H+ [extracellular] + Isoleucyl-Asparaginyl-Histidine [extracellular] -> H+ [cytosol] + Isoleucyl-Asparaginyl-Histidine [cytosol] | several | - | SLC15A1 or SLC15A2 | - Closed in the default model.
Transport of IleAsp, Extracellular | H+ [extracellular] + Isolecyl-Aspartate [extracellular] -> H+ [cytosol] + Isolecyl-Aspartate [cytosol] | several | - | SLC15A1 or SLC15A2 | - Closed in the default model.
Transport of IleGlnGlu, Extracellular | H+ [extracellular] + Isolecyl-Glutaminyl-Glutamate [extracellular] -> H+ [cytosol] + Isolecyl-Glutaminyl-Glutamate [cytosol] | several | - | SLC15A1 or SLC15A2 | - Closed in the default model.
Transport of IleGlyArg, Extracellular | H+ [extracellular] + Isolecyl-Glycyl-Arginine [extracellular] -> H+ [cytosol] + Isolecyl-Glycyl-Arginine [cytosol] | several | - | SLC15A1 or SLC15A2 | - Closed in the default model.
Transport of IleProLys, Extracellular | H+ [extracellular] + Isolecyl-Prolyl-Lysine [extracellular] -> H+ [cytosol] + Isolecyl-Prolyl-Lysine [cytosol] | several | - | SLC15A1 or SLC15A2 | - Closed in the default model.
Transport of IleSerArg, Extracellular | H+ [extracellular] + Isolecyl-Seryl-Arginine [extracellular] -> H+ [cytosol] + Isolecyl-Seryl-Arginine [cytosol] | several | - | SLC15A1 or SLC15A2 | - Closed in the default model.
Transport of IleTrptyr, Extracellular | H+ [extracellular] + Isolecyl-Tryptophanyl-Tyrosine [extracellular] -> H+ [cytosol] + Isolecyl-Tryptophanyl-Tyrosine [cytosol] | several | - | SLC15A1 or SLC15A2 | - Closed in the default model.
Transport of LeuAlaArg, Extracellular | H+ [extracellular] + Leucyl-Alanyl-Arginine [extracellular] -> H+ [cytosol] + Leucyl-Alanyl-Arginine [cytosol] | several | - | SLC15A1 or SLC15A2 | - Closed in the default model.
Transport of LeuAsnAsp, Extracellular | H+ [extracellular] + Leucyl-Asparaginyl-Aspartate [extracellular] -> H+ [cytosol] + Leucyl-Asparaginyl-Aspartate [cytosol] | several | - | SLC15A1 or SLC15A2 | - Closed in the default model.
Transport of LeuAspLys, Extracellular | H+ [extracellular] + Leucyl-Aspartyl-Lysine [extracellular] -> H+ [cytosol] + Leucyl-Aspartyl-Lysine [cytosol] | several | - | SLC15A1 or SLC15A2 | - Closed in the default model.
Transport of LeuLeuTrp, Extracellular | H+ [extracellular] + Leucyl-Leucyl-Tryptophan [extracellular] -> H+ [cytosol] + Leucyl-Leucyl-Tryptophan [cytosol] | several | - | SLC15A1 or SLC15A2 | - Closed in the default model.
Transport of LeuPro, Extracellular | H+ [extracellular] + Leucyl-Proline [extracellular] -> H+ [cytosol] + Leucyl-Proline [cytosol] | several | - | SLC15A1 or SLC15A2 | - Closed in the default model.
Transport of LeuProArg, Extracellular | H+ [extracellular] + Leucyl-Prolyl-Arginine [extracellular] -> H+ [cytosol] + Leucyl-Prolyl-Arginine [cytosol] | several | - | SLC15A1 or SLC15A2 | - Closed in the default model.
Transport of LeuSerTrp, Extracellular | H+ [extracellular] + Leucyl-Seryl-Tryptophan [extracellular] -> H+ [cytosol] + Leucyl-Seryl-Tryptophan [cytosol] | several | - | SLC15A1 or SLC15A2 | - Closed in the default model.
Transport of LeuTrp, Extracellular | H+ [extracellular] + Leucyl-Tryptophan [extracellular] -> H+ [cytosol] + Leucyl-Tryptophan [cytosol] | several | - | SLC15A1 or SLC15A2 | - Closed in the default model.
Transport of LeuTrpArg, Extracellular | H+ [extracellular] + Leucyl-Tryptophanyl-Arginine [extracellular] -> H+ [cytosol] + Leucyl-Tryptophanyl-Arginine [cytosol] | several | - | SLC15A1 or SLC15A2 | - Closed in the default model.
Transport of Leutyrtyr, Extracellular | H+ [extracellular] + Leucyl-Tyrosyl-Tyrosine [extracellular] -> H+ [cytosol] + Leucyl-Tyrosyl-Tyrosine [cytosol] | several | - | SLC15A1 or SLC15A2 | - Closed in the default model.
Transport of LeuVal, Extracellular | H+ [extracellular] + Leucyl-Valine [extracellular] -> H+ [cytosol] + Leucyl-Valine [cytosol] | several | - | SLC15A1 or SLC15A2 | - Closed in the default model.
Transport of LysArgLeu, Extracellular | H+ [extracellular] + Lysyl-Arginyl-Leucine [extracellular] -> H+ [cytosol] + Lysyl-Arginyl-Leucine [cytosol] | several | - | SLC15A1 or SLC15A2 | - Closed in the default model.
Transport of LysCysHis, Extracellular | H+ [extracellular] + Lysyl-Cysteinyl-Histidine [extracellular] -> H+ [cytosol] + Lysyl-Cysteinyl-Histidine [cytosol] | several | - | SLC15A1 or SLC15A2 | - Closed in the default model.
Transport of LysGlnPhe, Extracellular | H+ [extracellular] + Lysyl-Glutaminyl-Phenylalanine [extracellular] -> H+ [cytosol] + Lysyl-Glutaminyl-Phenylalanine [cytosol] | several | - | SLC15A1 or SLC15A2 | - Closed in the default model.
Transport of LysGluGlu, Extracellular | H+ [extracellular] + Lysyl-Glutamyl-Glutamate [extracellular] -> H+ [cytosol] + Lysyl-Glutamyl-Glutamate [cytosol] | several | - | SLC15A1 or SLC15A2 | - Closed in the default model.
Transport of LysLysLys, Extracellular | H+ [extracellular] + Lysyl-Lysyl-Lysine [extracellular] -> H+ [cytosol] + Lysyl-Lysyl-Lysine [cytosol] | several | - | SLC15A1 or SLC15A2 | - Closed in the default model.
Transport of LysPheIle, Extracellular | H+ [extracellular] + Lysyl-Phenylalanyl-Isoleucine [extracellular] -> H+ [cytosol] + Lysyl-Phenylalanyl-Isoleucine [cytosol] | several | - | SLC15A1 or SLC15A2 | - Closed in the default model.
Transport of LysTrpArg, Extracellular | H+ [extracellular] + Lysyl-Tryptophanyl-Arginine [extracellular] -> H+ [cytosol] + Lysyl-Tryptophanyl-Arginine [cytosol] | several | - | SLC15A1 or SLC15A2 | - Closed in the default model.
Transport of LystyrIle, Extracellular | H+ [extracellular] + Lysyl-Tyrosyl-Isoleucine [extracellular] -> H+ [cytosol] + Lysyl-Tyrosyl-Isoleucine [cytosol] | several | - | SLC15A1 or SLC15A2 | - Closed in the default model.
Transport of LysValPhe, Extracellular | H+ [extracellular] + Lysyl-Valyl-Phenylalanine [extracellular] -> H+ [cytosol] + Lysyl-Valyl-Phenylalanine [cytosol] | several | - | SLC15A1 or SLC15A2 | - Closed in the default model.
Transport of LysValTrp, Extracellular | H+ [extracellular] + Lysyl-Valyl-Tryptophan [extracellular] -> H+ [cytosol] + Lysyl-Valyl-Tryptophan [cytosol] | several | - | SLC15A1 or SLC15A2 | - Closed in the default model.
Transport of MetArgLeu, Extracellular | H+ [extracellular] + Methionyl-Arginyl-Leucine [extracellular] -> H+ [cytosol] + Methionyl-Arginyl-Leucine [cytosol] | several | - | SLC15A1 or SLC15A2 | - Closed in the default model.
Transport of MetAsntyr, Extracellular | H+ [extracellular] + Methionyl-Asparaginyl-Tyrosine [extracellular] -> H+ [cytosol] + Methionyl-Asparaginyl-Tyrosine [cytosol] | several | - | SLC15A1 or SLC15A2 | - Closed in the default model.
Transport of MetGlntyr, Extracellular | H+ [extracellular] + Methionyl-Glutaminyl-Tyrosine [extracellular] -> H+ [cytosol] + Methionyl-Glutaminyl-Tyrosine [cytosol] | several | - | SLC15A1 or SLC15A2 | - Closed in the default model.
Transport of MetGlyArg, Extracellular | H+ [extracellular] + Methionyl-Glycyl-Arginine [extracellular] -> H+ [cytosol] + Methionyl-Glycyl-Arginine [cytosol] | several | - | SLC15A1 or SLC15A2 | - Closed in the default model.
Transport of MetHisLys, Extracellular | H+ [extracellular] + Methionyl-Histidyl-Lysine [extracellular] -> H+ [cytosol] + Methionyl-Histidyl-Lysine [cytosol] | several | - | SLC15A1 or SLC15A2 | - Closed in the default model.
Transport of MetMetIle, Extracellular | H+ [extracellular] + Methionyl-Methionyl-Isoleucine [extracellular] -> H+ [cytosol] + Methionyl-Methionyl-Isoleucine [cytosol] | several | - | SLC15A1 or SLC15A2 | - Closed in the default model.
Transport of MetPheArg, Extracellular | H+ [extracellular] + Methionyl-Phenylalanyl-Arginine [extracellular] -> H+ [cytosol] + Methionyl-Phenylalanyl-Arginine [cytosol] | several | - | SLC15A1 or SLC15A2 | - Closed in the default model.
Transport of MetTrpPhe, Extracellular | H+ [extracellular] + Methionyl-Tryptophanyl-Phenylalanine [extracellular] -> H+ [cytosol] + Methionyl-Tryptophanyl-Phenylalanine [cytosol] | several | - | SLC15A1 or SLC15A2 | - Closed in the default model.
Transport of PheAsnMet, Extracellular | H+ [extracellular] + Phenylalanyl-Asparaginyl-Methionine [extracellular] -> H+ [cytosol] + Phenylalanyl-Asparaginyl-Methionine [cytosol] | several | - | SLC15A1 or SLC15A2 | - Closed in the default model.
Transport of PheAsp, Extracellular | H+ [extracellular] + Phenylalanyl-Aspartate [extracellular] -> H+ [cytosol] + Phenylalanyl-Aspartate [cytosol] | several | - | SLC15A1 or SLC15A2 | - Closed in the default model.
Transport of PheGlnPhe, Extracellular | H+ [extracellular] + Phenylalanyl-Glutaminyl-Phenylalanine [extracellular] -> H+ [cytosol] + Phenylalanyl-Glutaminyl-Phenylalanine [cytosol] | several | - | SLC15A1 or SLC15A2 | - Closed in the default model.
Transport of PheLeu, Extracellular | H+ [extracellular] + Phenylalanyl-Leucine [extracellular] -> H+ [cytosol] + Phenylalanyl-Leucine [cytosol] | several | - | SLC15A1 or SLC15A2 | - Closed in the default model.
Transport of PheLeuAsp, Extracellular | H+ [extracellular] + Phenylalanyl-Leucyl-Aspartate [extracellular] -> H+ [cytosol] + Phenylalanyl-Leucyl-Aspartate [cytosol] | several | - | SLC15A1 or SLC15A2 | - Closed in the default model.
Transport of PheLeuHis, Extracellular | H+ [extracellular] + Phenylalanyl-Leucyl-Histidine [extracellular] -> H+ [cytosol] + Phenylalanyl-Leucyl-Histidine [cytosol] | several | - | SLC15A1 or SLC15A2 | - Closed in the default model.
Transport of PheLysAla, Extracellular | H+ [extracellular] + Phenylalanyl-Lysyl-Alanine [extracellular] -> H+ [cytosol] + Phenylalanyl-Lysyl-Alanine [cytosol] | several | - | SLC15A1 or SLC15A2 | - Closed in the default model.
Transport of PheLysPro, Extracellular | H+ [extracellular] + Phenylalanyl-Lysyl-Proline [extracellular] -> H+ [cytosol] + Phenylalanyl-Lysyl-Proline [cytosol] | several | - | SLC15A1 or SLC15A2 | - Closed in the default model.
Transport of PhePhe, Extracellular | H+ [extracellular] + Phenylalanyl-Phenylalanine [extracellular] -> H+ [cytosol] + Phenylalanyl-Phenylalanine [cytosol] | several | - | SLC15A1 or SLC15A2 | - Closed in the default model.
Transport of PhePheAsn, Extracellular | H+ [extracellular] + Phenylalanyl-Phenylalaninyl-Asparagine [extracellular] -> H+ [cytosol] + Phenylalanyl-Phenylalaninyl-Asparagine [cytosol] | several | - | SLC15A1 or SLC15A2 | - Closed in the default model.
Transport of PhePheThr, Extracellular | H+ [extracellular] + Phenylalanyl-Phenylalaninyl-Threonine [extracellular] -> H+ [cytosol] + Phenylalanyl-Phenylalaninyl-Threonine [cytosol] | several | - | SLC15A1 or SLC15A2 | - Closed in the default model.
Transport of PheProArg, Extracellular | H+ [extracellular] + Phenylalanyl-Prolyl-Arginine [extracellular] -> H+ [cytosol] + Phenylalanyl-Prolyl-Arginine [cytosol] | several | - | SLC15A1 or SLC15A2 | - Closed in the default model.
Transport of PheSerTrp, Extracellular | H+ [extracellular] + Phenylalanyl-Seryl-Tryptophan [extracellular] -> H+ [cytosol] + Phenylalanyl-Seryl-Tryptophan [cytosol] | several | - | SLC15A1 or SLC15A2 | - Closed in the default model.
Transport of PheThrLys, Extracellular | H+ [extracellular] + Phenylalanyl-Threonyl-Lysine [extracellular] -> H+ [cytosol] + Phenylalanyl-Threonyl-Lysine [cytosol] | several | - | SLC15A1 or SLC15A2 | - Closed in the default model.
Transport of PheTrpLeu, Extracellular | H+ [extracellular] + Phenylalanyl-Tryptophanyl-Leucine [extracellular] -> H+ [cytosol] + Phenylalanyl-Tryptophanyl-Leucine [cytosol] | several | - | SLC15A1 or SLC15A2 | - Closed in the default model.
Transport of Phetyr, Extracellular | H+ [extracellular] + Phenylalanyl-Tyrosine [extracellular] -> H+ [cytosol] + Phenylalanyl-Tyrosine [cytosol] | several | - | SLC15A1 or SLC15A2 | - Closed in the default model.
Transport of PhetyrGln, Extracellular | H+ [extracellular] + Phenylalanyl-Tyrosinyl-Glutamine [extracellular] -> H+ [cytosol] + Phenylalanyl-Tyrosinyl-Glutamine [cytosol] | several | - | SLC15A1 or SLC15A2 | - Closed in the default model.
Transport of PhetyrLys, Extracellular | H+ [extracellular] + Phenylalanyl-Tyrosinyl-Lysine [extracellular] -> H+ [cytosol] + Phenylalanyl-Tyrosinyl-Lysine [cytosol] | several | - | SLC15A1 or SLC15A2 | - Closed in the default model.
Transport of ProArgAsp, Extracellular | H+ [extracellular] + Prolyl-Arginyl-Aspartate [extracellular] -> H+ [cytosol] + Prolyl-Arginyl-Aspartate [cytosol] | several | - | SLC15A1 or SLC15A2 | - Closed in the default model.
Transport of ProArgCys, Extracellular | H+ [extracellular] + Prolyl-Arginyl-Cysteine [extracellular] -> H+ [cytosol] + Prolyl-Arginyl-Cysteine [cytosol] | several | - | SLC15A1 or SLC15A2 | - Closed in the default model.
Transport of ProAsnCys, Extracellular | H+ [extracellular] + Prolyl-Asparaginyl-Cysteine [extracellular] -> H+ [cytosol] + Prolyl-Asparaginyl-Cysteine [cytosol] | several | - | SLC15A1 or SLC15A2 | - Closed in the default model.
Transport of ProCys, Extracellular | H+ [extracellular] + Prolyl-Cysteine [extracellular] -> H+ [cytosol] + Prolyl-Cysteine [cytosol] | several | - | SLC15A1 or SLC15A2 | - Closed in the default model.
Transport of ProGlnPro, Extracellular | H+ [extracellular] + Prolyl-Glutaminyl-Proline [extracellular] -> H+ [cytosol] + Prolyl-Glutaminyl-Proline [cytosol] | several | - | SLC15A1 or SLC15A2 | - Closed in the default model.
Transport of ProGluLys, Extracellular | H+ [extracellular] + Prolyl-Glutamatsyl-Lysine [extracellular] -> H+ [cytosol] + Prolyl-Glutamatsyl-Lysine [cytosol] | several | - | SLC15A1 or SLC15A2 | - Closed in the default model.
Transport of ProHis, Extracellular | H+ [extracellular] + Prolyl-Histidine [extracellular] -> H+ [cytosol] + Prolyl-Histidine [cytosol] | several | - | SLC15A1 or SLC15A2 | - Closed in the default model.
Transport of ProHistyr, Extracellular | H+ [extracellular] + Prolyl-Histidyl-Tyrosine [extracellular] <-> H+ [cytosol] + Prolyl-Histidyl-Tyrosine [cytosol] | several | - | SLC15A1 or SLC15A2 | -
Transport of ProLeuArg, Extracellular | H+ [extracellular] + Prolyl-Leucyl-Arginine [extracellular] -> H+ [cytosol] + Prolyl-Leucyl-Arginine [cytosol] | several | - | SLC15A1 or SLC15A2 | - Closed in the default model.
Transport of ProLysPro, Extracellular | H+ [extracellular] + Prolyl-Lysyl-Proline [extracellular] -> H+ [cytosol] + Prolyl-Lysyl-Proline [cytosol] | several | - | SLC15A1 or SLC15A2 | - Closed in the default model.
Transport of ProPhe, Extracellular | H+ [extracellular] + Prolyl-Phenylalanine [extracellular] -> H+ [cytosol] + Prolyl-Phenylalanine [cytosol] | several | - | SLC15A1 or SLC15A2 | - Closed in the default model.
Transport of ProProArg, Extracellular | H+ [extracellular] + Prolyl-Prolyl-Arginine [extracellular] -> H+ [cytosol] + Prolyl-Prolyl-Arginine [cytosol] | several | - | SLC15A1 or SLC15A2 | - Closed in the default model.
Transport of ProProPro, Extracellular | H+ [extracellular] + Prolyl-Prolyl-Proline [extracellular] -> H+ [cytosol] + Prolyl-Prolyl-Proline [cytosol] | several | - | SLC15A1 or SLC15A2 | - Closed in the default model.
Transport of ProTrpLys, Extracellular | H+ [extracellular] + Prolyl-Tryptophanyl-Lysine [extracellular] -> H+ [cytosol] + Prolyl-Tryptophanyl-Lysine [cytosol] | several | - | SLC15A1 or SLC15A2 | - Closed in the default model.
Transport of ProTrpThr, Extracellular | H+ [extracellular] + Prolyl-Tryptophanyl-Threonine [extracellular] -> H+ [cytosol] + Prolyl-Tryptophanyl-Threonine [cytosol] | several | - | SLC15A1 or SLC15A2 | - Closed in the default model.
Transport of ProValGln, Extracellular | H+ [extracellular] + Prolyl-Valyl-Glutamine [extracellular] -> H+ [cytosol] + Prolyl-Valyl-Glutamine [cytosol] | several | - | SLC15A1 or SLC15A2 | - Closed in the default model.
Transport of SerArgAla, Extracellular | H+ [extracellular] + Seryl-Arginyl-Alanine [extracellular] -> H+ [cytosol] + Seryl-Arginyl-Alanine [cytosol] | several | - | SLC15A1 or SLC15A2 | - Closed in the default model.
Transport of SerArgTrp, Extracellular | H+ [extracellular] + Seryl-Arginyl-Tryptophan [extracellular] -> H+ [cytosol] + Seryl-Arginyl-Tryptophan [cytosol] | several | - | SLC15A1 or SLC15A2 | - Closed in the default model.
Transport of SerCysArg, Extracellular | H+ [extracellular] + Seryl-Cysteinyl-Arginine [extracellular] -> H+ [cytosol] + Seryl-Cysteinyl-Arginine [cytosol] | several | - | SLC15A1 or SLC15A2 | - Closed in the default model.
Transport of SerGlyGlu, Extracellular | H+ [extracellular] + Seryl-Glycyl-Glutamate [extracellular] -> H+ [cytosol] + Seryl-Glycyl-Glutamate [cytosol] | several | - | SLC15A1 or SLC15A2 | - Closed in the default model.
Transport of SerLysHis, Extracellular | H+ [extracellular] + Seryl-Lysyl-Histidine [extracellular] -> H+ [cytosol] + Seryl-Lysyl-Histidine [cytosol] | several | - | SLC15A1 or SLC15A2 | - Closed in the default model.
Transport of SerPheLys, Extracellular | H+ [extracellular] + Seryl-Phenylalanyl-Lysine [extracellular] -> H+ [cytosol] + Seryl-Phenylalanyl-Lysine [cytosol] | several | - | SLC15A1 or SLC15A2 | - Closed in the default model.
Transport of SerTrpHis, Extracellular | H+ [extracellular] + Seryl-Tryptophanyl-Histidine [extracellular] -> H+ [cytosol] + Seryl-Tryptophanyl-Histidine [cytosol] | several | - | SLC15A1 or SLC15A2 | - Closed in the default model.
Transport of ThrArgtyr, Extracellular | H+ [extracellular] + Threonyl-Arginyl-Tyrosine [extracellular] -> H+ [cytosol] + Threonyl-Arginyl-Tyrosine [cytosol] | several | - | SLC15A1 or SLC15A2 | - Closed in the default model.
Transport of ThrAsntyr, Extracellular | H+ [extracellular] + Threonyl-Asparaginyl-Tyrosine [extracellular] -> H+ [cytosol] + Threonyl-Asparaginyl-Tyrosine [cytosol] | several | - | SLC15A1 or SLC15A2 | - Closed in the default model.
Transport of ThrGlnGlu, Extracellular | H+ [extracellular] + Threonyl-Glutaminyl-Glutamate [extracellular] -> H+ [cytosol] + Threonyl-Glutaminyl-Glutamate [cytosol] | several | - | SLC15A1 or SLC15A2 | - Closed in the default model.
Transport of ThrGlntyr, Extracellular | H+ [extracellular] + Threonyl-Glutaminyl-Tyrosine [extracellular] -> H+ [cytosol] + Threonyl-Glutaminyl-Tyrosine [cytosol] | several | - | SLC15A1 or SLC15A2 | - Closed in the default model.
Transport of ThrHisHis, Extracellular | H+ [extracellular] + Threonyl-Histidinyl-Histidine [extracellular] -> H+ [cytosol] + Threonyl-Histidinyl-Histidine [cytosol] | several | - | SLC15A1 or SLC15A2 | - Closed in the default model.
Transport of ThrIleArg, Extracellular | H+ [extracellular] + Threonyl-Isoleucyl-Arginine [extracellular] -> H+ [cytosol] + Threonyl-Isoleucyl-Arginine [cytosol] | several | - | SLC15A1 or SLC15A2 | - Closed in the default model.
Transport of ThrMetArg, Extracellular | H+ [extracellular] + Threonyl-Methionyl-Arginine [extracellular] -> H+ [cytosol] + Threonyl-Methionyl-Arginine [cytosol] | several | - | SLC15A1 or SLC15A2 | - Closed in the default model.
Transport of ThrPheArg, Extracellular | H+ [extracellular] + Threonyl-Phenylalanyl-Arginine [extracellular] -> H+ [cytosol] + Threonyl-Phenylalanyl-Arginine [cytosol] | several | - | SLC15A1 or SLC15A2 | - Closed in the default model.
Transport of ThrSerArg, Extracellular | H+ [extracellular] + Threonyl-Seryl-Arginine [extracellular] -> H+ [cytosol] + Threonyl-Seryl-Arginine [cytosol] | several | - | SLC15A1 or SLC15A2 | - Closed in the default model.
Transport of ThrThrArg, Extracellular | H+ [extracellular] + Threonyl-Threonyl-Arginine [extracellular] -> H+ [cytosol] + Threonyl-Threonyl-Arginine [cytosol] | several | - | SLC15A1 or SLC15A2 | - Closed in the default model.
Transport of ThrtyrMet, Extracellular | H+ [extracellular] + Threonyl-Tyrosyl-Methionine [extracellular] -> H+ [cytosol] + Threonyl-Tyrosyl-Methionine [cytosol] | several | - | SLC15A1 or SLC15A2 | - Closed in the default model.
Transport of TrpAlaPro, Extracellular | H+ [extracellular] + Tryptophanyl-Alanyl-Proline [extracellular] -> H+ [cytosol] + Tryptophanyl-Alanyl-Proline [cytosol] | several | - | SLC15A1 or SLC15A2 | - Closed in the default model.
Transport of TrpArgAla, Extracellular | H+ [extracellular] + Tryptophanyl-Arginyl-Alanine [extracellular] -> H+ [cytosol] + Tryptophanyl-Arginyl-Alanine [cytosol] | several | - | SLC15A1 or SLC15A2 | - Closed in the default model.
Transport of TrpAspAsp, Extracellular | H+ [extracellular] + Tryptophanyl-Aspartyl-Aspartate [extracellular] -> H+ [cytosol] + Tryptophanyl-Aspartyl-Aspartate [cytosol] | several | - | SLC15A1 or SLC15A2 | - Closed in the default model.
Transport of TrpGlnGln, Extracellular | H+ [extracellular] + Tryptophanyl-Glutaminyl-Glutamine [extracellular] -> H+ [cytosol] + Tryptophanyl-Glutaminyl-Glutamine [cytosol] | several | - | SLC15A1 or SLC15A2 | - Closed in the default model.
Transport of TrpGluGly, Extracellular | H+ [extracellular] + Tryptophanyl-Glutamyl-Glycine [extracellular] -> H+ [cytosol] + Tryptophanyl-Glutamyl-Glycine [cytosol] | several | - | SLC15A1 or SLC15A2 | - Closed in the default model.
Transport of TrpGluLeu, Extracellular | H+ [extracellular] + Tryptophanyl-Glutamyl-Leucine [extracellular] -> H+ [cytosol] + Tryptophanyl-Glutamyl-Leucine [cytosol] | several | - | SLC15A1 or SLC15A2 | - Closed in the default model.
Transport of TrpGluPro, Extracellular | H+ [extracellular] + Tryptophanyl-Glutamyl-Proline [extracellular] -> H+ [cytosol] + Tryptophanyl-Glutamyl-Proline [cytosol] | several | - | SLC15A1 or SLC15A2 | - Closed in the default model.
Transport of TrpGlutyr, Extracellular | H+ [extracellular] + Tryptophanyl-Glutamyl-Tyrosine [extracellular] -> H+ [cytosol] + Tryptophanyl-Glutamyl-Tyrosine [cytosol] | several | - | SLC15A1 or SLC15A2 | - Closed in the default model.
Transport of TrpGlyLeu, Extracellular | H+ [extracellular] + Tryptophanyl-Glycyl-Leucine [extracellular] -> H+ [cytosol] + Tryptophanyl-Glycyl-Leucine [cytosol] | several | - | SLC15A1 or SLC15A2 | - Closed in the default model.
Transport of TrpGlyPhe, Extracellular | H+ [extracellular] + Tryptophanyl-Glycyl-Phenylalanine [extracellular] -> H+ [cytosol] + Tryptophanyl-Glycyl-Phenylalanine [cytosol] | several | - | SLC15A1 or SLC15A2 | - Closed in the default model.
Transport of TrpGlyVal, Extracellular | H+ [extracellular] + Tryptophanyl-Glycyl-Valine [extracellular] -> H+ [cytosol] + Tryptophanyl-Glycyl-Valine [cytosol] | several | - | SLC15A1 or SLC15A2 | - Closed in the default model.
Transport of TrpHisMet, Extracellular | H+ [extracellular] + Tryptophanyl-Histidyl-Methionine [extracellular] -> H+ [cytosol] + Tryptophanyl-Histidyl-Methionine [cytosol] | several | - | SLC15A1 or SLC15A2 | - Closed in the default model.
Transport of TrpIleLys, Extracellular | H+ [extracellular] + Tryptophanyl-Isoleucyl-Lysine [extracellular] -> H+ [cytosol] + Tryptophanyl-Isoleucyl-Lysine [cytosol] | several | - | SLC15A1 or SLC15A2 | - Closed in the default model.
Transport of TrpIleTrp, Extracellular | H+ [extracellular] + Tryptophanyl-Isoleucyl-Tryptophan [extracellular] -> H+ [cytosol] + Tryptophanyl-Isoleucyl-Tryptophan [cytosol] | several | - | SLC15A1 or SLC15A2 | - Closed in the default model.
Transport of TrpLeuVal, Extracellular | H+ [extracellular] + Tryptophanyl-Leucyl-Valine [extracellular] -> H+ [cytosol] + Tryptophanyl-Leucyl-Valine [cytosol] | several | - | SLC15A1 or SLC15A2 | - Closed in the default model.
Transport of TrpLys, Extracellular | H+ [extracellular] + Tryptophanyl-Lysine [extracellular] -> H+ [cytosol] + Tryptophanyl-Lysine [cytosol] | several | - | SLC15A1 or SLC15A2 | - Closed in the default model.
Transport of TrpMetArg, Extracellular | H+ [extracellular] + Tryptophanyl-Methionyl-Arginine [extracellular] -> H+ [cytosol] + Tryptophanyl-Methionyl-Arginine [cytosol] | several | - | SLC15A1 or SLC15A2 | - Closed in the default model.
Transport of TrpMetVal, Extracellular | H+ [extracellular] + Tryptophanyl-Methionyl-Valine [extracellular] -> H+ [cytosol] + Tryptophanyl-Methionyl-Valine [cytosol] | several | - | SLC15A1 or SLC15A2 | - Closed in the default model.
Transport of TrpPhe, Extracellular | H+ [extracellular] + Tryptophanyl-Phenylalanine [extracellular] -> H+ [cytosol] + Tryptophanyl-Phenylalanine [cytosol] | several | - | SLC15A1 or SLC15A2 | - Closed in the default model.
Transport of TrpProGly, Extracellular | H+ [extracellular] + Tryptophanyl-Prolyl-Glycine [extracellular] -> H+ [cytosol] + Tryptophanyl-Prolyl-Glycine [cytosol] | several | - | SLC15A1 or SLC15A2 | - Closed in the default model.
Transport of TrpProLeu, Extracellular | H+ [extracellular] + Tryptophanyl-Prolyl-Leucine [extracellular] -> H+ [cytosol] + Tryptophanyl-Prolyl-Leucine [cytosol] | several | - | SLC15A1 or SLC15A2 | - Closed in the default model.
Transport of TrpProVal, Extracellular | H+ [extracellular] + Tryptophanyl-Prolyl-Valine [extracellular] -> H+ [cytosol] + Tryptophanyl-Prolyl-Valine [cytosol] | several | - | SLC15A1 or SLC15A2 | - Closed in the default model.
Transport of TrpSertyr, Extracellular | H+ [extracellular] + Tryptophanyl-Seryl-Tyrosine [extracellular] -> H+ [cytosol] + Tryptophanyl-Seryl-Tyrosine [cytosol] | several | - | SLC15A1 or SLC15A2 | - Closed in the default model.
Transport of TrpThrGlu, Extracellular | H+ [extracellular] + Tryptophanyl-Threonyl-Glutamate [extracellular] -> H+ [cytosol] + Tryptophanyl-Threonyl-Glutamate [cytosol] | several | - | SLC15A1 or SLC15A2 | - Closed in the default model.
Transport of TrpThrIle, Extracellular | H+ [extracellular] + Tryptophanyl-Threonyl-Isoleucine [extracellular] -> H+ [cytosol] + Tryptophanyl-Threonyl-Isoleucine [cytosol] | several | - | SLC15A1 or SLC15A2 | - Closed in the default model.
Transport of TrpThrtyr, Extracellular | H+ [extracellular] + Tryptophanyl-Threonyl-Tyrosine [extracellular] -> H+ [cytosol] + Tryptophanyl-Threonyl-Tyrosine [cytosol] | several | - | SLC15A1 or SLC15A2 | - Closed in the default model.
Transport of TrptyrGln, Extracellular | H+ [extracellular] + Tryptophanyl-Tyrosyl-Glutamine [extracellular] -> H+ [cytosol] + Tryptophanyl-Tyrosyl-Glutamine [cytosol] | several | - | SLC15A1 or SLC15A2 | - Closed in the default model.
Transport of Trptyrtyr, Extracellular | H+ [extracellular] + Tryptophanyl-Tyrosyl-Tyrosine [extracellular] -> H+ [cytosol] + Tryptophanyl-Tyrosyl-Tyrosine [cytosol] | several | - | SLC15A1 or SLC15A2 | - Closed in the default model.
Transport of TrpValAsp, Extracellular | H+ [extracellular] + Tryptophanyl-Valyl-Aspartate [extracellular] -> H+ [cytosol] + Tryptophanyl-Valyl-Aspartate [cytosol] | several | - | SLC15A1 or SLC15A2 | - Closed in the default model.
Transport of TyrAla, Extracellular | H+ [extracellular] + Tyrosyl-Alanine [extracellular] -> H+ [cytosol] + Tyrosyl-Alanine [cytosol] | several | - | SLC15A1 or SLC15A2 | - Closed in the default model.
Transport of TyrAlaPhe, Extracellular | H+ [extracellular] + Tyrosyl-Alaninyl-Phenylalanine [extracellular] -> H+ [cytosol] + Tyrosyl-Alaninyl-Phenylalanine [cytosol] | several | - | SLC15A1 or SLC15A2 | - Closed in the default model.
Transport of TyrArgGlu, Extracellular | H+ [extracellular] + Tyrosyl-Arginyl-Glutamate [extracellular] -> H+ [cytosol] + Tyrosyl-Arginyl-Glutamate [cytosol] | several | - | SLC15A1 or SLC15A2 | - Closed in the default model.
Transport of TyrArgSer, Extracellular | H+ [extracellular] + Tyrosyl-Arginyl-Serine [extracellular] -> H+ [cytosol] + Tyrosyl-Arginyl-Serine [cytosol] | several | - | SLC15A1 or SLC15A2 | - Closed in the default model.
Transport of TyrAspArg, Extracellular | H+ [extracellular] + Tyrosyl-Aspartyl-Arginine [extracellular] -> H+ [cytosol] + Tyrosyl-Aspartyl-Arginine [cytosol] | several | - | SLC15A1 or SLC15A2 | - Closed in the default model.
Transport of TyrCysGly, Extracellular | H+ [extracellular] + Tyrosyl-Cysteinyl-Glycine [extracellular] -> H+ [cytosol] + Tyrosyl-Cysteinyl-Glycine [cytosol] | several | - | SLC15A1 or SLC15A2 | - Closed in the default model.
Transport of TyrCysThr, Extracellular | H+ [extracellular] + Tyrosyl-Cysteinyl-Threonine [extracellular] -> H+ [cytosol] + Tyrosyl-Cysteinyl-Threonine [cytosol] | several | - | SLC15A1 or SLC15A2 | - Closed in the default model.
Transport of TyrGlu, Extracellular | H+ [extracellular] + Tyrosyl-Glutamate [extracellular] -> H+ [cytosol] + Tyrosyl-Glutamate [cytosol] | several | - | SLC15A1 or SLC15A2 | - Closed in the default model.
Transport of TyrLeuArg, Extracellular | H+ [extracellular] + Tyrosyl-Leucyl-Arginine [extracellular] -> H+ [cytosol] + Tyrosyl-Leucyl-Arginine [cytosol] | several | - | SLC15A1 or SLC15A2 | - Closed in the default model.
Transport of TyrPhetyr, Extracellular | H+ [extracellular] + Tyrosyl-Phenylalanyl-Tyrosine [extracellular] -> H+ [cytosol] + Tyrosyl-Phenylalanyl-Tyrosine [cytosol] | several | - | SLC15A1 or SLC15A2 | - Closed in the default model.
Transport of TyrThr, Extracellular | H+ [extracellular] + Tyrosyl-Threonine [extracellular] -> H+ [cytosol] + Tyrosyl-Threonine [cytosol] | several | - | SLC15A1 or SLC15A2 | - Closed in the default model.
Transport of TyrTrpPhe, Extracellular | H+ [extracellular] + Tyrosyl-Tryptophanyl-Phenylalanine [extracellular] -> H+ [cytosol] + Tyrosyl-Tryptophanyl-Phenylalanine [cytosol] | several | - | SLC15A1 or SLC15A2 | - Closed in the default model.
Transport of Tyrtyr, Extracellular | H+ [extracellular] + Tyrosyl-Tyrosine [extracellular] -> H+ [cytosol] + Tyrosyl-Tyrosine [cytosol] | several | - | SLC15A1 or SLC15A2 | - Closed in the default model.
Transport of TyrValMet, Extracellular | H+ [extracellular] + Tyrosyl-Valyl-Methionine [extracellular] -> H+ [cytosol] + Tyrosyl-Valyl-Methionine [cytosol] | several | - | SLC15A1 or SLC15A2 | - Closed in the default model.
Transport of ValArgGly, Extracellular | H+ [extracellular] + Valyl-Arginyl-Glycine [extracellular] -> H+ [cytosol] + Valyl-Arginyl-Glycine [cytosol] | several | - | SLC15A1 or SLC15A2 | - Closed in the default model.
Transport of ValHisAsn, Extracellular | H+ [extracellular] + Valyl-Histidyl-Asparagine [extracellular] -> H+ [cytosol] + Valyl-Histidyl-Asparagine [cytosol] | several | - | SLC15A1 or SLC15A2 | - Closed in the default model.